A KEGG organism pathway
Organism: Pseudomonas aeruginosa LESB58 (Prokaryotes > Bacteria > other Gammaproteobacteria > Pseudomonas)
Genes are placed on KEGG's reference pathway by orthology. The organism may not use every step.

## Reaction sequence 1
1. Chorismate <=> 4-Hydroxybenzoate. 4-Hydroxybenzoate + Pyruvate <=> Chorismate (R01302, EC 4.1.3.40). Catalysed by chorismate lyase: ubiC (PLES_57521).
2. 4-Hydroxybenzoate + all-trans-Polyprenyl diphosphate => 4-Hydroxy-3-polyprenylbenzoate. all-trans-Polyprenyl diphosphate + 4-Hydroxybenzoate <=> 4-Hydroxy-3-polyprenylbenzoate + Diphosphate (R05000, EC 2.5.1.39). Catalysed by 4-hydroxybenzoate polyprenyltransferase: ubiA (PLES_57531).
3. 4-Hydroxy-3-polyprenylbenzoate => 2-Polyprenylphenol. 2-Polyprenylphenol + CO2 <=> 4-Hydroxy-3-polyprenylbenzoate (R04985, EC 4.1.1.98). Catalysed by 4-hydroxy-3-polyprenylbenzoate decarboxylase: PLES_56311; flavin prenyltransferase: PLES_09571.
4. 2-Polyprenylphenol => 2-Polyprenyl-6-hydroxyphenol. 2-Polyprenylphenol + NADPH + H+ + Oxygen <=> 2-Polyprenyl-6-hydroxyphenol + NADP+ + H2O (R08768, EC 1.14.13.240). Catalysed by 2-polyprenylphenol 6-hydroxylase: PLES_56151.
5. 2-Polyprenyl-6-hydroxyphenol => 2-Polyprenyl-6-methoxyphenol. 2-Polyprenyl-6-hydroxyphenol + S-Adenosyl-L-methionine <=> 2-Polyprenyl-6-methoxyphenol + S-Adenosyl-L-homocysteine (R08769, EC 2.1.1.222). Catalysed by 2-polyprenyl-6-hydroxyphenyl methylase / 3-demethylubiquinone-9 3-methyltransferase: ubiG (PLES_18971).
6. 2-Polyprenyl-6-methoxyphenol => 2-Methoxy-6-all-trans-polyprenyl-1,4-benzoquinol. 2-Polyprenyl-6-methoxyphenol + Oxygen <=> 2-Methoxy-6-all-trans-polyprenyl-1,4-benzoquinol + H2O (R12658, EC 1.14.13.-). Catalysed by 2-octaprenyl-6-methoxyphenol hydroxylase: ubiH (PLES_56171).
7. 2-Methoxy-6-all-trans-polyprenyl-1,4-benzoquinol => 5-Methoxy-2-methyl-3-(all-trans-polyprenyl)benzene-1,4-diol. S-Adenosyl-L-methionine + 2-Methoxy-6-all-trans-polyprenyl-1,4-benzoquinol <=> S-Adenosyl-L-homocysteine + 5-Methoxy-2-methyl-3-(all-trans-polyprenyl)benzene-1,4-diol (R09737, EC 2.1.1.201). Catalysed by demethylmenaquinone methyltransferase / 2-methoxy-6-polyprenyl-1,4-benzoquinol methylase: ubiE (PLES_54531).
8. 5-Methoxy-2-methyl-3-(all-trans-polyprenyl)benzene-1,4-diol => 3-Demethylubiquinol. 5-Methoxy-2-methyl-3-(all-trans-polyprenyl)benzene-1,4-diol + Reduced acceptor + Oxygen <=> 3-Demethylubiquinol + Acceptor + H2O (R12067, EC 1.14.99.60). Catalysed by 3-demethoxyubiquinol 3-hydroxylase: PLES_06341.
9. 3-Demethylubiquinol => Ubiquinol. S-Adenosyl-L-methionine + 3-Demethylubiquinol <=> S-Adenosyl-L-homocysteine + Ubiquinol (R12657, EC 2.1.1.64). Catalysed by 2-polyprenyl-6-hydroxyphenyl methylase / 3-demethylubiquinone-9 3-methyltransferase: ubiG.

## Reaction sequence 2
1. Chorismate <=> 4-Hydroxybenzoate. Reaction R01302 (ubiC), as in step 1 of reaction sequence 1.
2. 4-Hydroxybenzoate + all-trans-Polyprenyl diphosphate => 4-Hydroxy-3-polyprenylbenzoate. Reaction R05000 (ubiA), as in step 2 of reaction sequence 1.
3. 4-Hydroxy-3-polyprenylbenzoate => 2-Polyprenylphenol. Reaction R04985 (PLES_56311, PLES_09571), as in step 3 of reaction sequence 1.
4. 2-Polyprenylphenol => 2-Polyprenyl-6-hydroxyphenol. 2-Polyprenylphenol + Prephenate + Acceptor <=> 2-Polyprenyl-6-hydroxyphenol + Phenylpyruvate + CO2 + Reduced acceptor (R13439, EC 1.97.1.15). Catalysed by 2-(all-trans-polyprenyl)phenol 6-hydroxylase (prephenate) UbiU: PLES_10641; 2-(all-trans-polyprenyl)phenol 6-hydroxylase (prephenate) UbiV: PLES_10651.
5. 2-Polyprenyl-6-hydroxyphenol => 2-Polyprenyl-6-methoxyphenol. Reaction R08769 (ubiG), as in step 5 of reaction sequence 1.
6. 2-Polyprenyl-6-methoxyphenol => 2-Methoxy-6-all-trans-polyprenyl-1,4-benzoquinol. 2-Polyprenyl-6-methoxyphenol + Prephenate + Acceptor <=> 2-Methoxy-6-all-trans-polyprenyl-1,4-benzoquinol + Phenylpyruvate + CO2 + Reduced acceptor (R13440, EC 1.97.1.15). Catalysed by 2-(all-trans-polyprenyl)phenol 6-hydroxylase (prephenate) UbiU: PLES_10641; 2-(all-trans-polyprenyl)phenol 6-hydroxylase (prephenate) UbiV: PLES_10651.
7. 2-Methoxy-6-all-trans-polyprenyl-1,4-benzoquinol => 5-Methoxy-2-methyl-3-(all-trans-polyprenyl)benzene-1,4-diol. Reaction R09737 (ubiE), as in step 7 of reaction sequence 1.
8. 5-Methoxy-2-methyl-3-(all-trans-polyprenyl)benzene-1,4-diol => 3-Demethylubiquinol. 5-Methoxy-2-methyl-3-(all-trans-polyprenyl)benzene-1,4-diol + Prephenate + Acceptor <=> 3-Demethylubiquinol + Phenylpyruvate + CO2 + Reduced acceptor (R13441, EC 1.97.1.15). Catalysed by 2-(all-trans-polyprenyl)phenol 6-hydroxylase (prephenate) UbiU: PLES_10641; 2-(all-trans-polyprenyl)phenol 6-hydroxylase (prephenate) UbiV: PLES_10651.
9. 3-Demethylubiquinol => Ubiquinol. Reaction R12657 (ubiG), as in step 9 of reaction sequence 1.

## Further reactions
- Chorismate <=> Isochorismate (R01717, EC 5.4.4.2). Catalysed by salicylate biosynthesis isochorismate synthase: pchA (PLES_06961).
- 1,4-Dihydroxy-2-naphthoyl-CoA => 1,4-Dihydroxy-2-naphthoate. 1,4-Dihydroxy-2-naphthoyl-CoA + H2O <=> 1,4-Dihydroxy-2-naphthoate + CoA (R07262, EC 3.1.2.28). Catalysed by 1,4-dihydroxy-2-naphthoyl-CoA hydrolase: PLES_37091.
- Demethylmenaquinol => Menaquinol. Demethylmenaquinol + S-Adenosyl-L-methionine <=> Menaquinol + S-Adenosyl-L-homocysteine (R09736, EC 2.1.1.163). Catalysed by demethylmenaquinone methyltransferase / 2-methoxy-6-polyprenyl-1,4-benzoquinol methylase: ubiE.
- Phylloquinone => Phylloquinol. Phylloquinone + NADH + H+ <=> Phylloquinol + NAD+ (R03816, EC 1.6.5.2). Catalysed by NAD(P)H dehydrogenase (quinone): PLES_40841, PLES_40851, PLES_44651, PLES_53631; NAD(P)H dehydrogenase (quinone): wrbA (PLES_43661).
- Links 2-Polyprenyl-3-methyl-6-methoxy-1,4-benzoquinone and 2-Polyprenyl-3-methyl-5-hydroxy-6-methoxy-1,4-benzoquinone. 2-Polyprenyl-3-methyl-6-methoxy-1,4-benzoquinone + Reduced acceptor + Oxygen <=> 2-Polyprenyl-3-methyl-5-hydroxy-6-methoxy-1,4-benzoquinone + Acceptor + H2O (R08775, EC 1.14.13.-). Catalysed by 3-demethoxyubiquinol 3-hydroxylase: PLES_06341.
- Menaquinone => Menaquinol. Menaquinone + H+ + NADH <=> Menaquinol + NAD+ (R02964, EC 1.6.5.2). Catalysed by NAD(P)H dehydrogenase (quinone): PLES_40841, PLES_40851, PLES_44651, PLES_53631; NAD(P)H dehydrogenase (quinone): wrbA.
- 3-(4-Hydroxyphenyl)pyruvate => Homogentisate. 3-(4-Hydroxyphenyl)pyruvate + Oxygen <=> Homogentisate + CO2 (R02521, EC 1.13.11.27). Catalysed by 4-hydroxyphenylpyruvate dioxygenase: hpd (PLES_44511).
- 4-Hydroxybenzoyl-CoA => 4-Hydroxybenzoate. 4-Hydroxybenzoyl-CoA + H2O <=> 4-Hydroxybenzoate + CoA (R01301, EC 3.1.2.23). Catalysed by 4-hydroxybenzoyl-CoA thioesterase: PLES_43461.
- 2-Polyprenyl-6-methoxyphenol + Oxygen <=> 2-Polyprenyl-6-methoxy-1,4-benzoquinone + H2O (R08773, EC 1.14.13.-). Catalysed by 2-octaprenyl-6-methoxyphenol hydroxylase: ubiH.
- 2-Polyprenyl-6-methoxy-1,4-benzoquinone + S-Adenosyl-L-methionine <=> 2-Polyprenyl-3-methyl-6-methoxy-1,4-benzoquinone + S-Adenosyl-L-homocysteine (R08774). Catalysed by demethylmenaquinone methyltransferase / 2-methoxy-6-polyprenyl-1,4-benzoquinol methylase: ubiE.

## Other genes on the map
- PLES_10661: Putative lipid carrier protein [K24843]

The pathway described above: Ubiquinone and other terpenoid-quinone biosynthesis - Pseudomonas aeruginosa LESB58
KEGG pathway pag00130
Class: Metabolism > Metabolism of cofactors and vitamins

Ubiquinone (UQ), also called coenzyme Q, and plastoquinone (PQ) are electron carriers in oxidative phosphorylation and photosynthesis, respectively. The quinoid nucleus of ubiquinone is derived from the shikimate pathway; 4-hydroxybenzoate is directly formed from chorismate in bacteria, while it can be formed from either chorismate or tyrosine in yeast. The following biosynthesis of terpenoid moiety involves reactions of prenylation, decarboxylation, and three hydroxylations alternating with three methylations. The order of these reactions are somewhat different between bacteria and yeast. Phylloquinone (vitamin K1), menaquinone (vitamin K2), and tocopherol (vitamin E) are fat-soluble vitamins. Phylloquinone is a compound present in all photosynthetic plants serving as a cofactor for photosystem I-mediated electron transport. Menaquinone is an obligatory component of the electron-transfer pathway in bacteria.

## Modules complete in this genome
- Ubiquinone biosynthesis, prokaryotes, chorismate (+ polyprenyl-PP) => ubiquinol (M00117)
- Ubiquinone biosynthesis, O2-independent, prokaryotes, chorismate (+ polyprenyl-PP) => ubiquinol (M00989)
